Lreu_se (Lactobacillus_reuteri_MM41A_GEM): Inositol phosphate metabolism
Organism: Limosilactobacillus reuteri
3 reactions and 2 genes.
The model file names no subsystems; reactions are grouped by the subsystem or pathway that their identifiers have in BiGG, VMH, KEGG or MetaCyc, so a group may be only a fragment of its pathway.

reaction | equation | compartment | EC | gene rule | PMID
1D myo Inositol 1 phosphate phosphohydrolase | H2O + Inositol 1-phosphate -> Phosphate + L-Inositol | cytosol_0 | 3.1.3.25 | MBLCLPDI_00718 | -
1D myo Inositol 4 phosphate phosphohydrolase | H2O + Inositol 4-phosphate -> Phosphate + L-Inositol | cytosol_0 | 3.1.3.25 | MBLCLPDI_00718 | -
3D 3 54 Trihydroxycyclohexane 1 2 dione acylhydrolase decyclizing | H2O + DKDI -> H+ + 5-Deoxy glucuronic acid | cytosol_0 | 3.7.1.-, 3.7.1.22 | MBLCLPDI_01871 | -

Genes: MBLCLPDI_00718, MBLCLPDI_01871